One subsystem of AGORA2 Escherichia coli P0304777 1, a genome-scale metabolic model of Escherichia coli P0304777 1, version 2.01: 3 reactions and 1 gene.

reaction | equation | compartment | EC | gene rule | PMID
Myo-Inositol 1-Phosphatase | H2O + 1D-myo-inositol 1-phosphate(2-) => myo-inositol + phosphate | cytosol | 3.1.3.25 | ECP03047771_RS13920 | -
Myo-Inositol 3-Phosphatase | H2O + 1D-myo-inositol 3-phosphate(2-) => myo-inositol + phosphate | cytosol | 3.1.3.25 | ECP03047771_RS13920 | -
Myo-Inositol 4-Phosphatase | H2O + 1D-myo-inositol 4-phosphate(2-) => myo-inositol + phosphate | cytosol | 3.1.3.25 | ECP03047771_RS13920 | -

Subsystem: Inositol phosphate metabolism